KpSC_pan_metabolic_model_v2 (lazzarigioele/paper_gempipe): Tyrosine metabolism
Organism: Klebsiella pneumoniae subsp. pneumoniae MGH 78578
13 reactions and 18 genes.
The model file names no subsystems; reactions are grouped by the subsystem or pathway that their identifiers have in BiGG, VMH, KEGG or MetaCyc, so a group may be only a fragment of its pathway.

1. 2-hydroxyhepta-2,4-diene-1,7-dioate isomerase (HHDDI)
   2-Hydroxyhepta-2-4-dienedioate <-> 2-Oxohept-3-ene-1,7-dioate  (cytosol)
   Genes: hpaG or hpaG

2. 2-oxo-hept-3-ene-1,7-dioate hydratase (OHEDH), EC 4.2.1.-
   2-Oxohept-3-ene-1,7-dioate + H2O -> 2,4-Dihydroxyhept-2-enedioate  (cytosol)
   Genes: hpaH

3. 4-[(1R)-1-Hydroxy-2-(methylamino)ethyl]-1,2-benzenediol:oxygen oxidoreductase(deaminating)(flavin-containing) (41R1H2MAE12BOOX), EC 1.4.3.4
   Adrenaline + H2O + O2 -> 3,4-Dihydroxymandelaldehyde + Hydrogen peroxide + Methylamine  (cytosol)
   Genes: tynA

4. 3,4-Dihydroxyphenylethyleneglycol NAD+ oxidoreductase (34DHOXPEGOX), EC 1.1.1.1
   3,4-Dihydroxymandelaldehyde + H+ + NADH <-> 3,4-Dihydroxyphenylethyleneglycol + NAD+  (cytosol)
   Genes: Klebsiella_variicola_INF336_05720 or KPN_01952 or adhE or adhP or dhaT

5. 4-(2-Aminoethyl)-1,2-benzenediol:oxygen oxidoreductase(deaminating)(flavin-containing) (42A12BOOX), EC 1.4.3.21, 1.4.3.4, 1.4.9.2
   Dopamine + H2O + O2 -> 3,4-Dihydroxyphenylacetaldehyde + Hydrogen peroxide + Ammonium  (cytosol)
   Genes: tynA

6. 4-hydroxyphenylacetaldehyde oxidoreductase (4HPAO)
   4-Hydroxyphenylacetaldehyde + H2O + NAD+ <-> 4-Hydroxyphenylacetate + 2 H+ + NADH  (cytosol)
   Genes: 16852_1_74_04792 or feaB

7. 4-Hydroxyphenylethanol oxidoreductase (4HPEOX)
   4-Hydroxyphenylethanol + NAD+ -> 4-Hydroxyphenylacetaldehyde + H+ + NADH  (cytosol)
   Genes: Klebsiella_variicola_KSB2_3A_05265 or KPN_01945

8. Fumarylacetoacetase (FUMAC), EC 3.7.1.2
   4 Fumarylacetoacetate + H2O -> Acetoacetate + Fumarate + H+  (cytosol)
   Genes: Klebsiella_pneumoniae_INF072_01107

9. Gentisate oxygen 1,2-oxidoreductase (decyclizing) (G12OR)
   2,5-Dihydroxybenzoate + O2 -> Maleylpyruvate  (cytosol)
   Genes: Klebsiella_variicola_INF154_01615

10. Maleylpyruvate Isomerase (MPYRIM)
   Maleylpyruvate <-> 3-Fumarylpyruvate + 2 H+  (cytosol)
   Genes: Klebsiella_variicola_INF154_01617

11. Fumarylpyruvate hydrolase (FUMAH), EC 3.7.1.20, 3.7.1.5
   3-Fumarylpyruvate + H2O -> Fumarate + H+ + Pyruvate  (cytosol)
   Genes: KPN_02316 or Klebsiella_variicola_INF154_01616

12. L-tyrosine phenol-lyase (deaminating; pyruvate-forming) (LTYRPL)
   H2O + L-Tyrosine -> Ammonium + Phenol + Pyruvate  (cytosol)
   Genes: 16703_5_22_00877

13. Monoamine oxidase (L-Normetanephrine) (MAOLNOR), EC 1.4.3.4
   H2O + L-Normetanephrine + O2 -> 3-Methoxy-4-hydroxyphenylglycolaldehyde + Hydrogen peroxide + Ammonium  (cytosol)
   Genes: tynA

Genes: hpaG, hpaH, Klebsiella_variicola_INF336_05720, KPN_01952, adhE, adhP, dhaT, tynA, 16852_1_74_04792, feaB, Klebsiella_variicola_KSB2_3A_05265, KPN_01945, Klebsiella_pneumoniae_INF072_01107, KPN_02316, Klebsiella_variicola_INF154_01616, Klebsiella_variicola_INF154_01615, 16703_5_22_00877, Klebsiella_variicola_INF154_01617